De Novo Triacylglycerol Biosynthesis TG(14:0/16:1(9Z)/20:2(11Z,14Z)) (SMP0032417, PW033316)

Organism: Homo sapiens
Category: Metabolite Pathway / Metabolic

Summary
A triglyceride (TG, triacylglycerol, TAG, or triacylglyceride) is an ester derived from glycerol and three fatty acids. Triglycerides are the main constituents of body fat in humans and other animals, as well as vegetable fat. They are also present in the blood to enable the bidirectional transference of adipose fat and blood glucose from the liver, and are a major component of human skin oils. (Wikipedia) De novo biosynthesis of triglycerides is also known as the phosphatidic acid pathway, and it is mainly associated with the liver and adipose tissue. All membrane-localized enzymes are coloured dark green in the image. First, dihydroxyacetone phosphate (or glycerone phosphate) from glycolysis is used by the cytosolic enzyme glycerol-3-phosphate dehydrogenase [NAD(+)] to synthesize sn-glycerol 3-phosphate. Second, the mitochondrial outer membrane enzyme glycerol-3-phosphate acyltransferase esterifies an acyl-group to the sn-1 position of sn-glycerol 3-phosphate to form 1-acyl-sn-glycerol 3-phosphate (lysophosphatidic acid or LPA). The next three steps are localized to the endoplasmic reticulum membrane. The enzyme 1-acyl-sn-glycerol-3-phosphate acyltransferase converts LPA into phosphatidic acid (1,2-diacyl-sn-glycerol 3-phosphate) by esterifying an acyl-group to the sn-2 position of the glycerol backbone. Next, magnesium-dependent phosphatidate phosphatase catalyzes the conversion of phosphatidic acid into diacylglycerol. Last, the enzyme diacylglycerol O-acyltransferase synthesizes triacylglycerol from diacylglycerol and a fatty acyl-CoA.

Reactions and transport
1. NADH + Dihydroxyacetone phosphate + Hydrogen Ion => NAD + Glycerol 3-phosphate; catalysed by Glycerol-3-phosphate dehydrogenase [NAD(+)], cytoplasmic (GPD1)
2. Tetradecanoyl-CoA + Glycerol 3-phosphate => Coenzyme A + LPA(14:0/0:0); catalysed by Glycerol-3-phosphate acyltransferase 1, mitochondrial (GPAM)
3. LPA(14:0/0:0) + Palmitoleyl-CoA => Coenzyme A + PA(14:0/16:1(9Z)); catalysed by 1-acyl-sn-glycerol-3-phosphate acyltransferase alpha (AGPAT1)
4. Water + PA(14:0/16:1(9Z)) => DG(14:0/16:1(9Z)/0:0) + Phosphate; catalysed by Phosphatidate phosphatase LPIN1 (LPIN1)
5. DG(14:0/16:1(9Z)/0:0) + Eicosadienoyl-CoA => Coenzyme A + TG(14:0/16:1(9Z)/20:2(11Z,14Z)); catalysed by Diacylglycerol O-acyltransferase 1 (DGAT1)

Linked pathways
Glycolysis via Dihydroxyacetone phosphate

Proteins
Glycerol-3-phosphate acyltransferase 1, mitochondrial (GPAM, Q9HCL2); Glycerol-3-phosphate dehydrogenase [NAD(+)], cytoplasmic (GPD1, P21695); 1-acyl-sn-glycerol-3-phosphate acyltransferase alpha (AGPAT1, Q99943); Diacylglycerol O-acyltransferase 1 (DGAT1, O75907); Phosphatidate phosphatase LPIN1 (LPIN1, Q14693)

Metabolites
Coenzyme A; DG(14:0/16:1(9Z)/0:0); Dihydroxyacetone phosphate; Eicosadienoyl-CoA; Glycerol 3-phosphate; Hydrogen Ion; LPA(14:0/0:0); NAD; NADH; PA(14:0/16:1(9Z)); Palmitoleyl-CoA; Phosphate; TG(14:0/16:1(9Z)/20:2(11Z,14Z)); Tetradecanoyl-CoA; Water

References
PMID 18238778, PMID 21873652, PMID 16214399, PMID 8944226, PMID 24549054, PMID 7772607, PMID 14702039, PMID 17974005